Reactions with no subsystem in an organism or community that the file does not name
Subsystem of SRR9220737.asm1 (Gibbons-Lab/2021_microbiome_course_data), a genome-scale metabolic model of an organism or community that the file does not name. It holds 44 reactions and 28 genes.

- NADH + Phenylacetaldehyde ⇌ NAD+ + Phenylethyl alcohol in the cytosol. Aryl alcohol dehydrogenase, encoded by k141_33_389.
- 5-amino-1-(5-phospho-D-ribosyl)imidazole + S-Adenosyl-L-methionine → 4-Amino-2-methyl-5-phosphomethylpyrimidine + Carbon monoxide + 5'-Deoxyadenosine + Formate + H+ + L-Methionine in the cytosol. Phosphomethylpyrimidine synthase, encoded by k141_33_344.
- 4-Amino-2-methyl-5-phosphomethylpyrimidine + ATP → 2-Methyl-4-amino-5-hydroxymethylpyrimidine diphosphate + ADP + H+ in the cytosol. 4-amino-5-hydroxymethyl-2-methylpyrimidine 5-phosphotransferase (ATP), no gene assigned.
- 0.000223 10-Formyltetrahydrofolate + 0.513689 L-Alanine + 0.000223 S-Adenosyl-L-methionine + 0.295792 L-Arginine + 0.241055 L-Asparagine + 0.241055 L-Aspartate + 54.1248 ATP + 0.005205 Calcium + 0.005205 Chloride + 0.000576 CoA + 0.0001 Co2+ + 0.133508 CTP + 0.000709 Copper + 0.09158 L-Cysteine + 0.026166 DATP + 0.027017 DCTP + 0.027017 DGTP + 0.026166 DTTP + 0.000223 FAD + 0.006715 Fe2+ + 0.007808 Iron (Fe3+) + 0.26316 L-Glutamine + 0.26316 L-Glutamate + 0.612638 Glycine + 0.215096 GTP + 48.6015 H2O + 0.094738 L-Histidine + 0.290529 L-Isoleucine + 0.195193 Potassium + 0.450531 L-Leucine + 0.343161 L-Lysine + 0.153686 L-Methionine + 0.008675 Magnesium + 0.000223 5,10-Methylenetetrahydrofolate + 0.000691 Manganese + 0.0001 Menaquinol 8 + 0.001831 NAD+ + 0.000447 NADP+ + 0.185265 L-Phenylalanine + 0.221055 L-Proline + 0.000223 Pyridoxal 5'-phosphate + 0.000223 Riboflavin C17H20N4O6 + 0.215792 L-Serine + 0.004338 Sulfate + 0.000223 5,6,7,8-Tetrahydrofolate + 0.000223 Thiamine diphosphate + 0.253687 L-Threonine + 0.056843 L-Tryptophan + 0.137896 L-Tyrosine + 0.1 Undecaprenyl-diphospho-N-acetylmuramoyl-(N-acetylglucosamine)-L-ala-D-glu-meso-2,6-diaminopimeloyl-D-ala-D-ala + 0.144104 UTP + 0.423162 L-Valine + 0.000341 Zinc → 53.95 ADP + 53.95 H+ + 53.9457 Phosphate + 0.773903 Diphosphate in the cytosol. Biomass reaction, no gene assigned.
- 5-amino-1-(5-phospho-D-ribosyl)imidazole + ATP + CO2 + H2O → 5-Carboxyamino-1-(5-phospho-D-ribosyl)imidazole + ADP + 2 H+ + Phosphate in the cytosol. Phosphoribosylaminoimidazole carboxylase, encoded by k141_33_50.
- 5-Carboxyamino-1-(5-phospho-D-ribosyl)imidazole → 5-amino-1-(5-phospho-D-ribosyl)imidazole-4-carboxylate in the cytosol. Phosphoribosylaminoimidazole carboxymutase, encoded by k141_33_49.
- Chorismate + Ammonia → Anthranilate + H2O + Pyruvate in the cytosol. Anthranilate synthase (NH3), encoded by k141_22_61 and k141_33_470.
- 2 H+ + Pyruvate + Thiamine diphosphate → 2-(alpha-Hydroxyethyl)thiamine diphosphate + CO2 in the cytosol. Pyruvate acetaldehydetransferase (decarboxylating), encoded by k141_22_276 and k141_22_277.
- 2-(alpha-Hydroxyethyl)thiamine diphosphate + 2-Oxobutanoate → (S)-2-Aceto-2-hydroxybutanoate + H+ + Thiamine diphosphate in the cytosol. 2-aceto-2-hydroxybutanoate synthase, encoded by k141_22_276 and k141_22_277.
- 2-(alpha-Hydroxyethyl)thiamine diphosphate ⇌ Acetaldehyde + Thiamine diphosphate in the cytosol. PDC, no gene assigned.
- 2-(alpha-Hydroxyethyl)thiamine diphosphate + Pyruvate → (S)-2-Acetolactate + H+ + Thiamine diphosphate in the cytosol. Acetolactate synthase, encoded by k141_22_276 and k141_22_277.
- L-Asparagine + H2O → L-Aspartate + H+ + Ammonia in the cytosol. L-asparaginase, encoded by k141_12_56.
- ATP + Ammonia + UTP → ADP + CTP + H+ + Phosphate in the cytosol. CTP synthase (NH3), encoded by k141_33_278.
- L-Cysteine + H+ + NADPH → L-Alanine + Hydrogen sulfide + NADP+ in the cytosol. Cysteine lyase (nadph), encoded by k141_33_283.
- 2 5 Diamino 6 hydroxy 4 5 phosphoribosylamino pyrimidine + H2O → 5-Amino-6-(5'-phosphoribosylamino)uracil + Ammonia in the cytosol. Diaminohydroxyphosphoribosylaminopyrimidine deaminase, encoded by k141_4_53.
- N2-Formyl-N1-(5-phospho-D-ribosyl)glycinamide + 2 H+ + 5,6,7,8-Tetrahydrofolate → N1-(5-Phospho-D-ribosyl)glycinamide + H2O + 5,10-Methenyltetrahydrofolate in the cytosol. FGFT, encoded by k141_33_66.
- ATP + L-Glutamate + Ammonia → ADP + L-Glutamine + Phosphate in the cytosol. Glutamine synthetase, encoded by k141_25_13.
- ATP + L-Glutamate + TRNA (Glu) → AMP + L-Glutamyl-tRNA(Glu) + Diphosphate in the cytosol. Glutamyl tRNA synthetase, encoded by k141_22_237.
- Glycine + H2O + O2 → Glyoxylate + Hydrogen peroxide + H+ + Ammonia in the cytosol. Glycine oxidase, encoded by k141_22_127.
- Glutaredoxin (oxidized) + 2 Reduced glutathione → Glutaredoxin (reduced) + Oxidized glutathione in the cytosol. Glutaredoxin reductase (EC 1.8.4.2), no gene assigned.
- H+ + Bicarbonate ⇌ Carbonic acid in the cytosol. Carboxylic acid dissociation, spontaneous (no gene).
- L-Histidinol + NAD+ → 2 H+ + L-Histidinal + NADH in the cytosol. Histidinol dehydrogenase, encoded by k141_30_15.
- H2O + L-Histidinal + NAD+ → H+ + L-Histidine + NADH in the cytosol. Histidinal dehydrogenase, encoded by k141_30_15.
- H2O + 4 Porphobilinogen → 4 H+ + Hydroxymethylbilane + 4 Ammonia in the cytosol. Hydroxymethylbilane synthase, no gene assigned.
- 2-C-methyl-D-erythritol 2,4-cyclodiphosphate + 2 Reduced ferredoxin + H+ → 2 Oxidized ferredoxin + 1-hydroxy-2-methyl-2-(E)-butenyl 4-diphosphate + H2O in the cytosol. 2C-methyl-D-erythritol 2,4 cyclodiphosphate dehydratase (FRDX), encoded by k141_12_71.
- O Acetyl L homoserine + L-Cysteine ⇌ Acetate + L-Cystathionine + H+ in the cytosol. Metb1 (rev), encoded by k141_33_232.
- Hydrogen peroxide + H+ + NADH → 2 H2O + NAD+ in the cytosol. NADH peroxidase (EC 1.11.1.1), encoded by k141_6_46 or (k141_6_45 and k141_6_46).
- H2O + Phosphonate → Hydrogen + Phosphate in the periplasm. Phosphonate hydrogenase (periplasm), encoded by k141_7_6.
- Farnesyl diphosphate + 4 Isopentenyl diphosphate → All-trans-Heptaprenyl diphosphate + 4 Diphosphate in the cytosol. Prenyl transferase, encoded by k141_30_127.
- Phosphate + Alpha,alpha'-Trehalose 6-phosphate → Beta D Glucose 1 phosphate + D-Glucose 6-phosphate in the cytosol. Trehalose-6-phosphate glycosidase, no gene assigned.
- L-Threonine → 2-Oxobutanoate + H+ + Ammonia in the cytosol. L-threonine deaminase, encoded by k141_15_4.
- C'-(3-Indolyl)-glycerol 3-phosphate → Glyceraldehyde 3-phosphate + Indole in the cytosol. Tryptophan synthase, encoded by k141_33_468 and k141_33_469.
- Indole + L-Serine ⇌ H2O + L-Tryptophan in the cytosol. Tryptophan synthase, encoded by k141_33_468 and k141_33_469.
- Indolepyruvate + L-Phenylalanine ⇌ Phenylpyruvate + L-Tryptophan in the cytosol. Aromatic amino acid aminotransferase phenylalanine, encoded by k141_6_32.
- 4-Methyl-2-oxopentanoate + L-Phenylalanine ⇌ L-Leucine + Phenylpyruvate in the cytosol. Aromatic amino acid aminotransferase phenylalanine, encoded by k141_6_32.
- 4-Methyl-2-oxopentanoate + L-Tryptophan ⇌ Indolepyruvate + L-Leucine in the cytosol. Aromatic amino acid aminotransferase tryptophan, encoded by k141_6_32.
- (S)-3-Methyl-2-oxopentanoate + L-Tryptophan ⇌ L-Isoleucine + Indolepyruvate in the cytosol. Aromatic amino acid aminotransferase tryptophan, encoded by k141_6_32.
- (S)-3-Methyl-2-oxopentanoate + L-Phenylalanine ⇌ L-Isoleucine + Phenylpyruvate in the cytosol. Aromatic amino acid aminotransferase phenylalanine, encoded by k141_6_32.
- (S)-3-Methyl-2-oxopentanoate + L-Tyrosine ⇌ 3-(4-Hydroxyphenyl)pyruvate + L-Isoleucine in the cytosol. Aromatic amino acid aminotransferase tyrosine, encoded by k141_6_32.
- 4-Methyl-2-oxopentanoate + L-Tyrosine ⇌ 3-(4-Hydroxyphenyl)pyruvate + L-Leucine in the cytosol. Aromatic amino acid aminotransferase tyrosine, encoded by k141_6_32.
- Phenylpyruvate + L-Tyrosine ⇌ 3-(4-Hydroxyphenyl)pyruvate + L-Phenylalanine in the cytosol. Aromatic amino acid aminotransferase tyrosine, encoded by k141_6_32.
- Indolepyruvate + L-Tyrosine ⇌ 3-(4-Hydroxyphenyl)pyruvate + L-Tryptophan in the cytosol. Aromatic amino acid aminotransferase tyrosine, encoded by k141_6_32.
- O2 + L-Phenylalanine → CO2 + H2O + 2 Phenylacetamide in the cytosol. L-phenylalanine oxidoreductase (decarboxylating), no gene assigned.
- H2O + 2 Phenylacetamide → H+ + Ammonia + Phenylacetic acid in the cytosol. Amidase, encoded by k141_17_51.